A KEGG organism pathway
Organism: Sulfitobacter sp. TCYB15 (Prokaryotes > Bacteria > Alphaproteobacteria > Sulfitobacter)
The steps and any description are KEGG's general ones. This genome's genes are matched to them by orthology.
Only part of this genome's gene assignments is listed here.

Genes:
  nudC (ABM428_14180): NAD+ diphosphatase [K03426; EC 3.6.1.22]

This pathway is Peroxisome - Sulfitobacter sp. TCYB15.
KEGG pathway suly04146
Class: Cellular Processes > Transport and catabolism
